GCF_020709335.1 (pascalaldo/bigg_models_data): Glycine, serine and threonine metabolism
Organism: an organism or community that the file does not name
3 reactions and 2 genes.
The model file names no subsystems; reactions are grouped by the subsystem or pathway that their identifiers have in BiGG, VMH, KEGG or MetaCyc, so a group may be only a fragment of its pathway.

reaction | equation | compartment | EC | gene rule | PMID
SERDA | L-Serine => 2-aminoprop-2-enoate + H2O + H+ | cytosol | - | CLOINNGCF_020709335_04645 | -
APDH | 2-aminoprop-2-enoate + H2O + H+ => Ammonium + Pyruvate | cytosol | - | - | -
Serine racemase | L-Serine <=> D-Serine | cytosol | 5.1.1.10, 5.1.1.18 | CLOINNGCF_020709335_09365 | -